Sulfur metabolism in Homo sapiens
Subsystem of Generic genome-scale metabolic model of Homo sapiens (QuantitativeBiology/ai-hackathon-humangem), a genome-scale metabolic model of Homo sapiens. It holds 14 reactions and 25 genes.

- 3-sulfinoalanine + AKG + H+ -> 3-sulfinylpyruvic acid + glutamate in the cytosol. 3-sulfino-L-alanine:2-oxoglutarate aminotransferase (EC 2.6.1.1), encoded by GOT1.
- 3-sulfinylpyruvic acid + H2O -> H+ + pyruvate + sulfite in the cytosol. 3-sulfinylpyruvic acid hydrolysis, no gene assigned.
- 3-sulfinylpyruvic acid + H2O -> H+ + pyruvate + sulfite in the mitochondria. 3-sulfinylpyruvic acid hydrolysis, no gene assigned.
- sulfite + GSSH <-> GSH + thiosulfate in the mitochondria. thiosulfate sulfurtransferase (S-sulfanylglutathione) (EC 2.8.1.1), encoded by TST. PMID 25225291, 24981631.
- GSH + H+ + H2S + ubiquinone -> ubiquinol + GSSH in the mitochondria. Sulfide:glutathione,quinone oxidoreductase (EC 1.8.5.8), encoded by SQOR. PMID 25225291.
- H2O + O2 + GSSH -> GSH + 2 H+ + sulfite in the mitochondria. Persulfide dioxygenase (EC 1.13.11.18), encoded by ETHE1. PMID 25225291.
- SAM + THF -> 5-methyl-THF + SAH in the cytosol. histamine N-methyltransferase (SAM) (EC 2.1.1.8), encoded by HNMT.
- H2O + PAPS -> adenylyl sulfate + Pi in the cytosol. 3'-phospho-5'-adenylyl sulfate 3'-phosphohydrolase (EC 3.1.3.7), encoded by BPNT1. PMID 10224133.
- 2 H+ + 4 NADPH + PAPS -> activated sulphur + 3 H2O + 4 NADP+ + PAP in the cytosol. H+ reduction, no gene assigned.
- H2O + PAP -> AMP + Pi in the cytosol. adenosine-3',5'-bisphosphate 3'-phosphohydrolase (EC 3.1.3.7), encoded by BPNT2 or BPNT1. PMID 10224133.
- dimethylglycine + H+ + SAH -> SAM + sarcosine in the cytosol. S-adenosyl-L-methionine:sarcosine N-methyltransferase (EC 1.5.8.4), encoded by SARDH or DMGDH.
- SAM -> activated methyl group + SAH in the cytosol. aldehyde dehydrogenase [NAD(P)(+)] (SAM) (EC 1.2.1.5), encoded by ALDH3B1 or ALDH3B2 or ALDH1A3.
- 2 cysteine + 2 Fe2+ + NADPH -> 2 alanine + H+ + NADP+ + 2Fe2S iron-sulfur cluster in the mitochondria. De novo synthesis of 2Fe2S, encoded by NDUFAB1 and ISCU and FDXR and FXN and LYRM4 and NFS1 and FDX2. PMID 31918395, 31935115.
- 2 ATP + 2 H2O + NADPH + 2 2Fe2S iron-sulfur cluster -> 2 ADP + 3 H+ + NADP+ + 2 Pi + 4Fe4S iron-sulfur cluster in the mitochondria. Synthesis of 4Fe4S from 2Fe2S, encoded by HSCB and HSPA9 and ISCA1 and FDXR and ISCA2 and IBA57 and GLRX5 and FDX2. PMID 31918395, 31935115.